Glycerophospholipid metabolism in Aggregatibacter aphrophilus NJ8700 (part 2 of 2)
Subsystem of Aggregatibacter aphrophilus NJ8700 (cgj-tang/MAMBO_MCMC_run), a genome-scale metabolic model of Aggregatibacter aphrophilus NJ8700. It holds 175 reactions and 20 genes.
The model file names no subsystems; reactions are grouped by the subsystem or pathway that their identifiers have in BiGG, VMH, KEGG or MetaCyc, so a group may be only a fragment of its pathway.

85. phosphatidylglycerol phosphate phosphatase (n-C14:0) (PGPP120), EC 3.1.3.27
   H2O + Phosphatidylglycerophosphate (didodecanoyl, n-C12:0) -> Phosphatidylglycerol (didodecanoyl, n-C12:0) + phosphate  (cytosol)
   Genes: g.2675.peg.1291 [g483] or g.2675.peg.1602 [g484]

86. Phosphatidylserine syntase (n-C12:0) (PSSA120), EC 2.7.8.8
   CDP-1,2-didodecanoylglycerol + L-serine -> CMP + H+ + phosphatidylserine (didodecanoyl, n-C12:0)  (cytosol)
   Genes: g.2675.peg.702 [g513]

87. Phosphatidylserine decarboxylase (n-C12:0) (PSD120), EC 4.1.1.65
   H+ + phosphatidylserine (didodecanoyl, n-C12:0) -> CO2 + phosphatidylethanolamine (didodecanoyl, n-C12:0)  (cytosol)
   Genes: g.2675.peg.609 [g21]

88. diacylglycerol kinase (n-C14:0) (DAGK140), EC 2.7.1.107
   1,2-Diacyl-sn-glycerol (ditetradecanoyl, n-C14:0) + ATP -> ADP + H+ + 1,2-ditetradecanoyl-sn-glycerol 3-phosphate  (cytosol)
   Genes: g.2675.peg.396 [g176]

89. diacylglycerol kinase (n-C14:1) (DAGK141), EC 2.7.1.107
   1,2-Diacyl-sn-glycerol (ditetradec-7-enoyl, n-C14:1) + ATP -> ADP + H+ + 1,2-ditetradec-7-enoyl-sn-glycerol 3-phosphate  (cytosol)
   Genes: g.2675.peg.396 [g176]

90. CDP-diacylglycerol synthetase (n-C14:1) (DASYN141), EC 2.7.7.41
   CTP + H+ + 1,2-ditetradec-7-enoyl-sn-glycerol 3-phosphate -> CDP-1,2-ditetradec-7-enoylglycerol + Diphosphate  (cytosol)
   Genes: g.2675.peg.598 [g179] or g.2675.peg.313 [g180]

91. Phosphatidylglycerol synthase (n-C14:1) (PGSA141), EC 2.7.8.5
   CDP-1,2-ditetradec-7-enoylglycerol + Glycerol 3-phosphate -> CMP + H+ + Phosphatidylglycerophosphate (ditetradec-7-enoyl, n-C14:1)  (cytosol)
   Genes: g.2675.peg.2192 [g485] or g.2675.peg.131 [g486]

92. phosphatidylglycerol phosphate phosphatase (n-C14:1) (PGPP141), EC 3.1.3.27
   H2O + Phosphatidylglycerophosphate (ditetradec-7-enoyl, n-C14:1) -> Phosphatidylglycerol (ditetradec-7-enoyl, n-C14:1) + phosphate  (cytosol)
   Genes: g.2675.peg.1291 [g483] or g.2675.peg.1602 [g484]

93. Phosphatidylserine syntase (n-C14:1) (PSSA141), EC 2.7.8.8
   CDP-1,2-ditetradec-7-enoylglycerol + L-serine -> CMP + H+ + phosphatidylserine (ditetradec-7-enoyl, n-C14:1)  (cytosol)
   Genes: g.2675.peg.702 [g513]

94. Phosphatidylserine decarboxylase (n-C14:1) (PSD141), EC 4.1.1.65
   H+ + phosphatidylserine (ditetradec-7-enoyl, n-C14:1) -> CO2 + phosphatidylethanolamine (ditetradec-7-enoyl, n-C14:1)  (cytosol)
   Genes: g.2675.peg.609 [g21]

95. diacylglycerol kinase (n-C16:0) (DAGK160), EC 2.7.1.107
   1,2-Diacyl-sn-glycerol (dihexadecanoyl, n-C16:0) + ATP -> ADP + H+ + 1,2-dihexadecanoyl-sn-glycerol 3-phosphate  (cytosol)
   Genes: g.2675.peg.396 [g176]

96. diacylglycerol kinase (n-C16:1) (DAGK161), EC 2.7.1.107
   1,2-Diacyl-sn-glycerol (dihexadec-9-enoyl, n-C16:1) + ATP -> ADP + H+ + 1,2-dihexadec-9-enoyl-sn-glycerol 3-phosphate  (cytosol)
   Genes: g.2675.peg.396 [g176]

97. CDP-diacylglycerol synthetase (n-C16:1) (DASYN161), EC 2.7.7.41
   CTP + H+ + 1,2-dihexadec-9-enoyl-sn-glycerol 3-phosphate -> CDP-1,2-dihexadec-9-enoylglycerol + Diphosphate  (cytosol)
   Genes: g.2675.peg.598 [g179] or g.2675.peg.313 [g180]

98. Phosphatidylglycerol synthase (n-C16:1) (PGSA161), EC 2.7.8.5
   CDP-1,2-dihexadec-9-enoylglycerol + Glycerol 3-phosphate -> CMP + H+ + Phosphatidylglycerophosphate (dihexadec-9-enoyl, n-C16:1)  (cytosol)
   Genes: g.2675.peg.131 [g486] or g.2675.peg.2192 [g485]

99. phosphatidylglycerol phosphate phosphatase (n-C16:1) (PGPP161), EC 3.1.3.27
   H2O + Phosphatidylglycerophosphate (dihexadec-9-enoyl, n-C16:1) -> Phosphatidylglycerol (dihexadec-9-enoyl, n-C16:1) + phosphate  (cytosol)
   Genes: g.2675.peg.1291 [g483] or g.2675.peg.1602 [g484]

100. Phosphatidylserine syntase (n-C16:1) (PSSA161), EC 2.7.8.8
   CDP-1,2-dihexadec-9-enoylglycerol + L-serine -> CMP + H+ + phosphatidylserine (dihexadec-9-enoyl, n-C16:1)  (cytosol)
   Genes: g.2675.peg.702 [g513]

101. Phosphatidylserine decarboxylase (n-C16:1) (PSD161), EC 4.1.1.65
   H+ + phosphatidylserine (dihexadec-9-enoyl, n-C16:1) -> CO2 + phosphatidylethanolamine (dihexadec-9enoyl, n-C16:1)  (cytosol)
   Genes: g.2675.peg.609 [g21]

102. diacylglycerol kinase (n-C18:0) (DAGK180), EC 2.7.1.107
   1,2-Diacyl-sn-glycerol (dioctadecanoyl, n-C18:0) + ATP -> ADP + H+ + 1,2-dioctadecanoyl-sn-glycerol 3-phosphate  (cytosol)
   Genes: g.2675.peg.396 [g176]

103. diacylglycerol kinase (n-C18:1) (DAGK181), EC 2.7.1.107
   1,2-Diacyl-sn-glycerol (dioctadec-11-enoyl, n-C18:1) + ATP -> ADP + H+ + 1,2-dioctadec-11-enoyl-sn-glycerol 3-phosphate  (cytosol)
   Genes: g.2675.peg.396 [g176]

104. CDP-diacylglycerol synthetase (n-C18:1) (DASYN181), EC 2.7.7.41
   CTP + H+ + 1,2-dioctadec-11-enoyl-sn-glycerol 3-phosphate -> CDP-1,2-dioctadec-11-enoylglycerol + Diphosphate  (cytosol)
   Genes: g.2675.peg.598 [g179] or g.2675.peg.313 [g180]

105. Phosphatidylglycerol synthase (n-C18:1) (PGSA181), EC 2.7.8.5
   CDP-1,2-dioctadec-11-enoylglycerol + Glycerol 3-phosphate -> CMP + H+ + Phosphatidylglycerophosphate (dioctadec-11-enoyl, n-C18:1)  (cytosol)
   Genes: g.2675.peg.2192 [g485] or g.2675.peg.131 [g486]

106. phosphatidylglycerol phosphate phosphatase (n-C18:1) (PGPP181), EC 3.1.3.27
   H2O + Phosphatidylglycerophosphate (dioctadec-11-enoyl, n-C18:1) -> Phosphatidylglycerol (dioctadec-11-enoyl, n-C18:1) + phosphate  (cytosol)
   Genes: g.2675.peg.1291 [g483] or g.2675.peg.1602 [g484]

107. Phosphatidylserine syntase (n-C18:1) (PSSA181), EC 2.7.8.8
   CDP-1,2-dioctadec-11-enoylglycerol + L-serine -> CMP + H+ + phosphatidylserine (dioctadec-11-enoyl, n-C18:1)  (cytosol)
   Genes: g.2675.peg.702 [g513]

108. Phosphatidylserine decarboxylase (n-C18:1) (PSD181), EC 4.1.1.65
   H+ + phosphatidylserine (dioctadec-11-enoyl, n-C18:1) -> CO2 + phosphatidylethanolamine (dioctadec-11-enoyl, n-C18:1)  (cytosol)
   Genes: g.2675.peg.609 [g21]

109. Glycerophosphodiester phosphodiesterase (Glycerophosphocholine) (GPDDA1), EC 3.1.4.46
   sn-Glycero-3-phosphocholine + H2O -> Choline + Glycerol 3-phosphate + H+  (cytosol)
   Genes: g.2675.peg.1984 [g326]

110. glycerol-3-phosphate acyltransferase (C12:0) (G3PAT120), EC 2.3.1.15
   Dodecanoyl-ACP (n-C12:0ACP) + Glycerol 3-phosphate -> 1-acyl-sn-glycerol 3-phosphate(2-) + acyl carrier protein  (cytosol)
   Genes: g.2675.peg.381 [g273] or (g.2675.peg.110 [g274] and g.2675.peg.1350 [g275])

111. 1-tetradecanoyl-sn-glycerol 3-phosphate O-acyltransferase (n-C12:0) (AGPAT120), EC 2.3.1.51
   1-acyl-sn-glycerol 3-phosphate(2-) + Dodecanoyl-ACP (n-C12:0ACP) -> acyl carrier protein + 1,2-didodecanoyl-sn-glycerol 3-phosphate  (cytosol)
   Genes: g.2675.peg.812 [g51] or g.2675.peg.285 [g50]

112. Lysophospholipase L1 (2-acylglycerophosphotidate, n-C12:0) (LPLIPAL1A120), EC 3.1.1.5
   1-acyl-sn-glycerol 3-phosphate(2-) + H2O -> laurate + Glycerol 3-phosphate + H+  (cytosol)
   Genes: g.2675.peg.478 [g390]

113. glycerol-3-phosphate acyltransferase (C14:0) (G3PAT140), EC 2.3.1.15
   Glycerol 3-phosphate + Myristoyl-ACP (n-C14:0ACP) -> 1-tetradecanoyl-sn-glycerol 3-phosphate + acyl carrier protein  (cytosol)
   Genes: g.2675.peg.381 [g273] or (g.2675.peg.110 [g274] and g.2675.peg.1350 [g275])

114. 1-tetradecanoyl-sn-glycerol 3-phosphate O-acyltransferase (n-C14:0) (AGPAT140), EC 2.3.1.51
   1-tetradecanoyl-sn-glycerol 3-phosphate + Myristoyl-ACP (n-C14:0ACP) -> acyl carrier protein + 1,2-ditetradecanoyl-sn-glycerol 3-phosphate  (cytosol)
   Genes: g.2675.peg.285 [g50] or g.2675.peg.812 [g51]

115. Lysophospholipase L1 (2-acylglycerophosphotidate, n-C14:0) (LPLIPAL1A140), EC 3.1.1.5
   1-tetradecanoyl-sn-glycerol 3-phosphate + H2O -> Glycerol 3-phosphate + H+ + tetradecanoate (n-C14:0)  (cytosol)
   Genes: g.2675.peg.478 [g390]

116. glycerol-3-phosphate acyltransferase (C14:1) (G3PAT141), EC 2.3.1.15
   Glycerol 3-phosphate + cis-tetradec-7-enoyl-[acyl-carrier protein] (n-C14:1) -> 1-tetradec-7-enoyl-sn-glycerol 3-phosphate + acyl carrier protein  (cytosol)
   Genes: g.2675.peg.381 [g273] or (g.2675.peg.110 [g274] and g.2675.peg.1350 [g275])

117. 1-tetradec-7-enoyl-sn-glycerol 3-phosphate O-acyltransferase (n-C14:1) (AGPAT141), EC 2.3.1.51
   1-tetradec-7-enoyl-sn-glycerol 3-phosphate + cis-tetradec-7-enoyl-[acyl-carrier protein] (n-C14:1) -> acyl carrier protein + 1,2-ditetradec-7-enoyl-sn-glycerol 3-phosphate  (cytosol)
   Genes: g.2675.peg.285 [g50] or g.2675.peg.812 [g51]

118. Lysophospholipase L1 (2-acylglycerophosphotidate, n-C14:1) (LPLIPAL1A141), EC 3.1.1.5
   1-tetradec-7-enoyl-sn-glycerol 3-phosphate + H2O -> Glycerol 3-phosphate + H+ + tetradecenoate (n-C14:1)  (cytosol)
   Genes: g.2675.peg.478 [g390]

119. glycerol-3-phosphate acyltransferase (C16:0) (G3PAT160), EC 2.3.1.15
   Glycerol 3-phosphate + Palmitoyl-ACP (n-C16:0ACP) -> 1-hexadecanoyl-sn-glycerol 3-phosphate + acyl carrier protein  (cytosol)
   Genes: g.2675.peg.381 [g273] or (g.2675.peg.1350 [g275] and g.2675.peg.110 [g274])

120. 1-hexadecanoyl-sn-glycerol 3-phosphate O-acyltransferase (n-C16:0) (AGPAT160), EC 2.3.1.51
   1-hexadecanoyl-sn-glycerol 3-phosphate + Palmitoyl-ACP (n-C16:0ACP) -> acyl carrier protein + 1,2-dihexadecanoyl-sn-glycerol 3-phosphate  (cytosol)
   Genes: g.2675.peg.812 [g51] or g.2675.peg.285 [g50]

121. Lysophospholipase L1 (2-acylglycerophosphotidate, n-C16:0) (LPLIPAL1A160), EC 3.1.1.5
   1-hexadecanoyl-sn-glycerol 3-phosphate + H2O -> Glycerol 3-phosphate + H+ + Hexadecanoate (n-C16:0)  (cytosol)
   Genes: g.2675.peg.478 [g390]

122. glycerol-3-phosphate acyltransferase (C16:1) (G3PAT161), EC 2.3.1.15
   Glycerol 3-phosphate + cis-hexadec-9-enoyl-[acyl-carrier protein] (n-C16:1) -> 1-hexadec-9-enoyl-sn-glycerol 3-phosphate + acyl carrier protein  (cytosol)
   Genes: g.2675.peg.381 [g273] or (g.2675.peg.110 [g274] and g.2675.peg.1350 [g275])

123. 1-hexadec-7-enoyl-sn-glycerol 3-phosphate O-acyltransferase (n-C16:1) (AGPAT161), EC 2.3.1.51
   1-hexadec-9-enoyl-sn-glycerol 3-phosphate + cis-hexadec-9-enoyl-[acyl-carrier protein] (n-C16:1) -> acyl carrier protein + 1,2-dihexadec-9-enoyl-sn-glycerol 3-phosphate  (cytosol)
   Genes: g.2675.peg.812 [g51] or g.2675.peg.285 [g50]

124. Lysophospholipase L1 (2-acylglycerophosphotidate, n-C16:1) (LPLIPAL1A161), EC 3.1.1.5
   1-hexadec-9-enoyl-sn-glycerol 3-phosphate + H2O -> Glycerol 3-phosphate + H+ + Hexadecenoate (n-C16:1)  (cytosol)
   Genes: g.2675.peg.478 [g390]

125. glycerol-3-phosphate acyltransferase (C18:0) (G3PAT180), EC 2.3.1.15
   Glycerol 3-phosphate + Octadecanoyl-ACP (n-C18:0ACP) -> 1-octadecanoyl-sn-glycerol 3-phosphate + acyl carrier protein  (cytosol)
   Genes: g.2675.peg.381 [g273] or (g.2675.peg.110 [g274] and g.2675.peg.1350 [g275])

126. 1-octadecanoyl-sn-glycerol 3-phosphate O-acyltransferase (n-C18:0) (AGPAT180), EC 2.3.1.51
   1-octadecanoyl-sn-glycerol 3-phosphate + Octadecanoyl-ACP (n-C18:0ACP) -> acyl carrier protein + 1,2-dioctadecanoyl-sn-glycerol 3-phosphate  (cytosol)
   Genes: g.2675.peg.812 [g51] or g.2675.peg.285 [g50]

127. Lysophospholipase L1 (2-acylglycerophosphotidate, n-C18:0) (LPLIPAL1A180), EC 3.1.1.5
   1-octadecanoyl-sn-glycerol 3-phosphate + H2O -> Glycerol 3-phosphate + H+ + octadecanoate (n-C18:0)  (cytosol)
   Genes: g.2675.peg.478 [g390]

128. glycerol-3-phosphate acyltransferase (C18:1) (G3PAT181), EC 2.3.1.15
   Glycerol 3-phosphate + cis-octadec-11-enoyl-[acyl-carrier protein] (n-C18:1) -> 1-octadec-11-enoyl-sn-glycerol 3-phosphate + acyl carrier protein  (cytosol)
   Genes: g.2675.peg.381 [g273] or (g.2675.peg.1350 [g275] and g.2675.peg.110 [g274])

129. 1-octadec-7-enoyl-sn-glycerol 3-phosphate O-acyltransferase (n-C18:1) (AGPAT181), EC 2.3.1.51
   1-octadec-11-enoyl-sn-glycerol 3-phosphate + cis-octadec-11-enoyl-[acyl-carrier protein] (n-C18:1) -> acyl carrier protein + 1,2-dioctadec-11-enoyl-sn-glycerol 3-phosphate  (cytosol)
   Genes: g.2675.peg.812 [g51] or g.2675.peg.285 [g50]

130. Lysophospholipase L1 (2-acylglycerophosphotidate, n-C18:1) (LPLIPAL1A181), EC 3.1.1.5
   1-octadec-11-enoyl-sn-glycerol 3-phosphate + H2O -> Glycerol 3-phosphate + H+ + octadecenoate (n-C18:1)  (cytosol)
   Genes: g.2675.peg.478 [g390]

131. glycerol-3-phosphate dehydrogenase (NAD) (G3PD1), EC 1.1.1.94
   Glycerol 3-phosphate + NAD+ <-> Dihydroxyacetone phosphate + H+ + NADH  (cytosol)
   Genes: g.2675.peg.181 [g276] or g.2675.peg.181 [g276]

132. glycerol 3 phosphate dehydrogenase FAD irreversible (G3PD8i)
   FAD + Glycerol 3-phosphate -> Dihydroxyacetone phosphate + FADH2  (cytosol)
   Genes: g.2675.peg.1378 [g277]

133. anteisoheptadecanoyl-Diacylglycerol kinase (IAHDGK), EC 2.7.1.107
   1,2-Dianteisoheptadecanoyl-sn-glycerol + ATP -> ADP + H+ + 1,2-dianteisoheptadecanoyl-sn-glycerol 3-phosphate (14-methyl-hexadecanoyl, anteiso-C17)  (cytosol)
   Genes: g.2675.peg.396 [g176]

134. anteisopentadecanoyl-Diacylglycerol kinase (IAPDGK), EC 2.7.1.107
   1,2-Dianteisopentadecanoyl-sn-glycerol + ATP -> ADP + H+ + 1,2-dianteisopentadecanoyl-sn-glycerol 3-phosphate (12-methyl-tetradecanoyl, anteiso-C15)  (cytosol)
   Genes: g.2675.peg.396 [g176]

135. isoheptadecanoyl-Diacylglycerol kinase (IHDGK), EC 2.7.1.107
   1,2-Diisoheptadecanoyl-sn-glycerol + ATP -> ADP + H+ + 1,2-diisoheptadecanoyl-sn-glycerol 3-phosphate (15-methyl-hexadecanoyl, iso-C17)  (cytosol)
   Genes: g.2675.peg.396 [g176]

136. isohexadecanoyl-Diacylglycerol kinase (IHXDGK), EC 2.7.1.107
   1,2-Diisohexadecanoyl-sn-glycerol + ATP -> ADP + H+ + 1,2-diisohexadecanoyl-sn-glycerol 3-phosphate (14-methyl-pentadecanoyl, iso-C16)  (cytosol)
   Genes: g.2675.peg.396 [g176]

137. isopentadecanoyl-Diacylglycerol kinase (IPDGK), EC 2.7.1.107
   1,2-Diisopentadecanoyl-sn-glycerol + ATP -> ADP + H+ + 1,2-diisopentadecanoyl-sn-glycerol 3-phosphate (13-methyl-tetradecanoyl, iso-C15)  (cytosol)
   Genes: g.2675.peg.396 [g176]

138. isotetradecanoyl-Diacylglycerol kinase (ITDGK), EC 2.7.1.107
   1,2-Diisotetradecanoyl-sn-glycerol + ATP -> ADP + H+ + 1,2-diisotetradecanoyl-sn-glycerol 3-phosphate (12-methyl-tridecanoyl, iso-C14)  (cytosol)
   Genes: g.2675.peg.396 [g176]

139. Lysophospholipase L1 (2-acylglycerophosphoethanolamine, n-C12:0) (LPLIPAL1E120), EC 3.1.1.5
   1-Acyl-sn-glycero-3-phosphoethanolamine (n-C12:0) + H2O -> laurate + sn-Glycero-3-phosphoethanolamine + H+  (cytosol)
   Genes: g.2675.peg.478 [g390]

140. Glycerophosphodiester phosphodiesterase (Glycerophosphoethanolamine) (GPDDA2), EC 3.1.4.46
   sn-Glycero-3-phosphoethanolamine + H2O -> etha + Glycerol 3-phosphate + H+  (cytosol)
   Genes: g.2675.peg.1984 [g326]

141. Lysophospholipase L1 (2-acylglycerophosphoethanolamine, n-C14:0) (LPLIPAL1E140), EC 3.1.1.5
   1-Acyl-sn-glycero-3-phosphoethanolamine (n-C14:0) + H2O -> sn-Glycero-3-phosphoethanolamine + H+ + tetradecanoate (n-C14:0)  (cytosol)
   Genes: g.2675.peg.478 [g390]

142. Lysophospholipase L1 (2-acylglycerophosphoethanolamine, n-C14:1) (LPLIPAL1E141), EC 3.1.1.5
   1-Acyl-sn-glycero-3-phosphoethanolamine (n-C14:1) + H2O -> sn-Glycero-3-phosphoethanolamine + H+ + tetradecenoate (n-C14:1)  (cytosol)
   Genes: g.2675.peg.478 [g390]

143. Lysophospholipase L1 (2-acylglycerophosphoethanolamine, n-C16:0) (LPLIPAL1E160), EC 3.1.1.5
   1-Acyl-sn-glycero-3-phosphoethanolamine (n-C16:0) + H2O -> sn-Glycero-3-phosphoethanolamine + H+ + Hexadecanoate (n-C16:0)  (cytosol)
   Genes: g.2675.peg.478 [g390]

144. Lysophospholipase L1 (2-acylglycerophosphoethanolamine, n-C16:1) (LPLIPAL1E161), EC 3.1.1.5
   1-Acyl-sn-glycero-3-phosphoethanolamine (n-C16:1) + H2O -> sn-Glycero-3-phosphoethanolamine + H+ + Hexadecenoate (n-C16:1)  (cytosol)
   Genes: g.2675.peg.478 [g390]

145. Lysophospholipase L1 (2-acylglycerophosphoethanolamine, n-C18:0) (LPLIPAL1E180), EC 3.1.1.5
   1-Acyl-sn-glycero-3-phosphoethanolamine (n-C18:0) + H2O -> sn-Glycero-3-phosphoethanolamine + H+ + octadecanoate (n-C18:0)  (cytosol)
   Genes: g.2675.peg.478 [g390]

146. Lysophospholipase L1 (2-acylglycerophosphoethanolamine, n-C18:1) (LPLIPAL1E181), EC 3.1.1.5
   1-Acyl-sn-glycero-3-phosphoethanolamine (n-C18:1) + H2O -> sn-Glycero-3-phosphoethanolamine + H+ + octadecenoate (n-C18:1)  (cytosol)
   Genes: g.2675.peg.478 [g390]

147. Lysophospholipase L1 (2-acylglycerophosphoglycerol, n-C12:0) (LPLIPAL1G120), EC 3.1.1.5
   1-Acyl-sn-glycero-3-phosphoglycerol (n-C12:0) + H2O -> laurate + Glycerophosphoglycerol + H+  (cytosol)
   Genes: g.2675.peg.478 [g390]

148. Glycerophosphodiester phosphodiesterase (Glycerophosphoglycerol) (GPDDA4), EC 3.1.4.46
   Glycerophosphoglycerol + H2O -> Glycerol 3-phosphate + Glycerol + H+  (cytosol)
   Genes: g.2675.peg.1984 [g326]

149. Lysophospholipase L1 (2-acylglycerophosphoglycerol, n-C14:0) (LPLIPAL1G140), EC 3.1.1.5
   1-Acyl-sn-glycero-3-phosphoglycerol (n-C14:0) + H2O -> Glycerophosphoglycerol + H+ + tetradecanoate (n-C14:0)  (cytosol)
   Genes: g.2675.peg.478 [g390]

150. Lysophospholipase L1 (2-acylglycerophosphoglycerol, n-C14:1) (LPLIPAL1G141), EC 3.1.1.5
   1-Acyl-sn-glycero-3-phosphoglycerol (n-C14:1) + H2O -> Glycerophosphoglycerol + H+ + tetradecenoate (n-C14:1)  (cytosol)
   Genes: g.2675.peg.478 [g390]

151. Lysophospholipase L1 (2-acylglycerophosphoglycerol, n-C16:0) (LPLIPAL1G160), EC 3.1.1.5
   1-Acyl-sn-glycero-3-phosphoglycerol (n-C16:0) + H2O -> Glycerophosphoglycerol + H+ + Hexadecanoate (n-C16:0)  (cytosol)
   Genes: g.2675.peg.478 [g390]

152. Lysophospholipase L1 (2-acylglycerophosphoglycerol, n-C16:1) (LPLIPAL1G161), EC 3.1.1.5
   1-Acyl-sn-glycero-3-phosphoglycerol (n-C16:1) + H2O -> Glycerophosphoglycerol + H+ + Hexadecenoate (n-C16:1)  (cytosol)
   Genes: g.2675.peg.478 [g390]

153. Lysophospholipase L1 (2-acylglycerophosphoglycerol, n-C18:0) (LPLIPAL1G180), EC 3.1.1.5
   1-Acyl-sn-glycero-3-phosphoglycerol (n-C18:0) + H2O -> Glycerophosphoglycerol + H+ + octadecanoate (n-C18:0)  (cytosol)
   Genes: g.2675.peg.478 [g390]

154. Lysophospholipase L1 (2-acylglycerophosphoglycerol, n-C18:1) (LPLIPAL1G181), EC 3.1.1.5
   1-Acyl-sn-glycero-3-phosphoglycerol (n-C18:1) + H2O -> Glycerophosphoglycerol + H+ + octadecenoate (n-C18:1)  (cytosol)
   Genes: g.2675.peg.478 [g390]

155. Lysophospholipase L2 (2-acylglycerophosphotidate, n-C12:0) (LPLIPAL2A120), EC 3.1.1.5
   2-dodecanoyl-sn-glycerol 3-phosphate + H2O -> laurate + Glycerol 3-phosphate + 2 H+  (cytosol)
   Genes: g.2675.peg.478 [g390]

156. Lysophospholipase L2 (2-acylglycerophosphotidate, n-C14:0) (LPLIPAL2A140), EC 3.1.1.5
   2-tetradecanoyl-sn-glycerol 3-phosphate + H2O -> Glycerol 3-phosphate + 2 H+ + tetradecanoate (n-C14:0)  (cytosol)
   Genes: g.2675.peg.478 [g390]

157. Lysophospholipase L2 (2-acylglycerophosphotidate, n-C14:1) (LPLIPAL2A141), EC 3.1.1.5
   2-tetradec-7-enoyl-sn-glycerol 3-phosphate + H2O -> Glycerol 3-phosphate + 2 H+ + tetradecenoate (n-C14:1)  (cytosol)
   Genes: g.2675.peg.478 [g390]

158. Lysophospholipase L2 (2-acylglycerophosphotidate, n-C16:0) (LPLIPAL2A160), EC 3.1.1.5
   2-hexadecanoyl-sn-glycerol 3-phosphate + H2O -> Glycerol 3-phosphate + 2 H+ + Hexadecanoate (n-C16:0)  (cytosol)
   Genes: g.2675.peg.478 [g390]

159. Lysophospholipase L2 (2-acylglycerophosphotidate, n-C16:1) (LPLIPAL2A161), EC 3.1.1.5
   2-hexadec-9-enoyl-sn-glycerol 3-phosphate + H2O -> Glycerol 3-phosphate + 2 H+ + Hexadecenoate (n-C16:1)  (cytosol)
   Genes: g.2675.peg.478 [g390]

160. Lysophospholipase L2 (2-acylglycerophosphotidate, n-C18:0) (LPLIPAL2A180), EC 3.1.1.5
   2-octadecanoyl-sn-glycerol 3-phosphate + H2O -> Glycerol 3-phosphate + 2 H+ + octadecanoate (n-C18:0)  (cytosol)
   Genes: g.2675.peg.478 [g390]

161. Lysophospholipase L2 (2-acylglycerophosphotidate, n-C18:1) (LPLIPAL2A181), EC 3.1.1.5
   2-octadec-11-enoyl-sn-glycerol 3-phosphate + H2O -> Glycerol 3-phosphate + 2 H+ + octadecenoate (n-C18:1)  (cytosol)
   Genes: g.2675.peg.478 [g390]

162. Lysophospholipase L2 (2-acylglycerophosphoethanolamine, n-C12:0) (LPLIPAL2E120), EC 3.1.1.5
   2-Acyl-sn-glycero-3-phosphoethanolamine (n-C12:0) + H2O -> laurate + sn-Glycero-3-phosphoethanolamine + H+  (cytosol)
   Genes: g.2675.peg.478 [g390]

163. Lysophospholipase L2 (2-acylglycerophosphoethanolamine, n-C14:0) (LPLIPAL2E140), EC 3.1.1.5
   2-Acyl-sn-glycero-3-phosphoethanolamine (n-C14:0) + H2O -> sn-Glycero-3-phosphoethanolamine + H+ + tetradecanoate (n-C14:0)  (cytosol)
   Genes: g.2675.peg.478 [g390]

164. Lysophospholipase L2 (2-acylglycerophosphoethanolamine, n-C14:1) (LPLIPAL2E141), EC 3.1.1.5
   2-Acyl-sn-glycero-3-phosphoethanolamine (n-C14:1) + H2O -> sn-Glycero-3-phosphoethanolamine + H+ + tetradecenoate (n-C14:1)  (cytosol)
   Genes: g.2675.peg.478 [g390]

165. Lysophospholipase L2 (2-acylglycerophosphoethanolamine, n-C16:0) (LPLIPAL2E160), EC 3.1.1.5
   2-Acyl-sn-glycero-3-phosphoethanolamine (n-C16:0) + H2O -> sn-Glycero-3-phosphoethanolamine + H+ + Hexadecanoate (n-C16:0)  (cytosol)
   Genes: g.2675.peg.478 [g390]

166. Lysophospholipase L2 (2-acylglycerophosphoethanolamine, n-C16:1) (LPLIPAL2E161), EC 3.1.1.5
   2-Acyl-sn-glycero-3-phosphoethanolamine (n-C16:1) + H2O -> sn-Glycero-3-phosphoethanolamine + H+ + Hexadecenoate (n-C16:1)  (cytosol)
   Genes: g.2675.peg.478 [g390]

167. Lysophospholipase L2 (2-acylglycerophosphoethanolamine, n-C18:0) (LPLIPAL2E180), EC 3.1.1.5
   2-Acyl-sn-glycero-3-phosphoethanolamine (n-C18:0) + H2O -> sn-Glycero-3-phosphoethanolamine + H+ + octadecanoate (n-C18:0)  (cytosol)
   Genes: g.2675.peg.478 [g390]

168. Lysophospholipase L2 (2-acylglycerophosphoethanolamine, n-C18:1) (LPLIPAL2E181), EC 3.1.1.5
   2-Acyl-sn-glycero-3-phosphoethanolamine (n-C18:1) + H2O -> sn-Glycero-3-phosphoethanolamine + H+ + octadecenoate (n-C18:1)  (cytosol)
   Genes: g.2675.peg.478 [g390]

169. Lysophospholipase L2 (2-acylglycerophosphoglycerol, n-C12:0) (LPLIPAL2G120), EC 3.1.1.5
   2-Acyl-sn-glycero-3-phosphoglycerol (n-C12:0) + H2O -> laurate + Glycerophosphoglycerol + H+  (cytosol)
   Genes: g.2675.peg.478 [g390]

170. Lysophospholipase L2 (2-acylglycerophosphoglycerol, n-C14:0) (LPLIPAL2G140), EC 3.1.1.5
   2-Acyl-sn-glycero-3-phosphoglycerol (n-C14:0) + H2O -> Glycerophosphoglycerol + H+ + tetradecanoate (n-C14:0)  (cytosol)
   Genes: g.2675.peg.478 [g390]

171. Lysophospholipase L2 (2-acylglycerophosphoglycerol, n-C14:1) (LPLIPAL2G141), EC 3.1.1.5
   2-Acyl-sn-glycero-3-phosphoglycerol (n-C14:1) + H2O -> Glycerophosphoglycerol + H+ + tetradecenoate (n-C14:1)  (cytosol)
   Genes: g.2675.peg.478 [g390]

172. Lysophospholipase L2 (2-acylglycerophosphoglycerol, n-C16:0) (LPLIPAL2G160), EC 3.1.1.5
   2-Acyl-sn-glycero-3-phosphoglycerol (n-C16:0) + H2O -> Glycerophosphoglycerol + H+ + Hexadecanoate (n-C16:0)  (cytosol)
   Genes: g.2675.peg.478 [g390]

173. Lysophospholipase L2 (2-acylglycerophosphoglycerol, n-C16:1) (LPLIPAL2G161), EC 3.1.1.5
   2-Acyl-sn-glycero-3-phosphoglycerol (n-C16:1) + H2O -> Glycerophosphoglycerol + H+ + Hexadecenoate (n-C16:1)  (cytosol)
   Genes: g.2675.peg.478 [g390]

174. Lysophospholipase L2 (2-acylglycerophosphoglycerol, n-C18:0) (LPLIPAL2G180), EC 3.1.1.5
   2-Acyl-sn-glycero-3-phosphoglycerol (n-C18:0) + H2O -> Glycerophosphoglycerol + H+ + octadecanoate (n-C18:0)  (cytosol)
   Genes: g.2675.peg.478 [g390]

175. Lysophospholipase L2 (2-acylglycerophosphoglycerol, n-C18:1) (LPLIPAL2G181), EC 3.1.1.5
   2-Acyl-sn-glycero-3-phosphoglycerol (n-C18:1) + H2O -> Glycerophosphoglycerol + H+ + octadecenoate (n-C18:1)  (cytosol)
   Genes: g.2675.peg.478 [g390]